Carotenoid biosynthesis in Corynebacterium urealyticum (strain ATCC 43042 / DSM 7109)
Subsystem of Path2Models BMID000000141382, a genome-scale metabolic model of Corynebacterium urealyticum (strain ATCC 43042 / DSM 7109). It holds 8 reactions and 2 genes.
The model assigns no subsystems; reactions are grouped by the KEGG pathway of their KEGG reaction, so a group may be only a fragment of its pathway. Arrows are two-way because the pipeline did not curate directions.

1. carotenoid beta-end group lyase (decyclizing), EC 5.5.1.-, 5.5.1.19
   neurosporene ⇌ beta-zeacarotene  (intracellular)
   Genes: cur_1013
   KEGG R04801

2. carotenoid beta-end group lyase (decyclizing), EC 5.5.1.19
   beta-zeacarotene ⇌ 7,8-Dihydro-beta-carotene  (intracellular)
   Genes: cur_1013
   KEGG R07856

3. carotenoid beta-end group lyase (decyclizing), EC 5.5.1.19
   all-trans-beta-carotene ⇌ gamma-carotene  (intracellular)
   Genes: cur_1013
   KEGG R03824

4. carotenoid beta-end group lyase (decyclizing), EC 5.5.1.19
   lycopene ⇌ gamma-carotene  (intracellular)
   Genes: cur_1013
   KEGG R05341

5. carotenoid beta-end group lyase (decyclizing), EC 5.5.1.-, 5.5.1.19
   delta-carotene ⇌ alpha-carotene  (intracellular)
   Genes: cur_1013
   KEGG R06962

6. Geranylgeranyl-diphosphate:geranylgeranyl-diphosphate geranylgeranyltransferase, EC 2.5.1.32, 2.5.1.99
   2 Geranylgeranyl diphosphate ⇌ diphosphate(3-) + (1R,2R,3R)-prephytoene diphosphate  (intracellular)
   KEGG R02065

7. prephytoene diphosphate:geranylgeranyl-diphosphate geranylgeranyltransferase, EC 2.5.1.32, 2.5.1.99
   diphosphate(3-) + all-trans-phytoene ⇌ (1R,2R,3R)-prephytoene diphosphate  (intracellular)
   Genes: MetaCyc_GJ8Y_1435_MONOMER
   KEGG R07270

8. prephytoene diphosphate:geranylgeranyl-diphosphate geranylgeranyltransferase, EC 2.5.1.32
   diphosphate(3-) + 15-cis-phytoene ⇌ (1R,2R,3R)-prephytoene diphosphate  (intracellular)
   Genes: MetaCyc_GJ8Y_1435_MONOMER
   KEGG R04218

Genes: cur_1013, MetaCyc_GJ8Y_1435_MONOMER